# Degradation of aromatic compounds - Tardiphaga sp. vice278
KEGG pathway tarc01220
Organism: Tardiphaga sp. vice278 (Prokaryotes > Bacteria > Alphaproteobacteria > Tardiphaga)
Genes are placed on KEGG's reference pathway by orthology. The organism may not use every step.
Only part of this genome's gene assignments is listed here.
Class: Pathway map

## Reactions
2-Oxo-2,3-dihydrofuran-5-acetate => 3-Oxoadipate. 2-Oxo-2,3-dihydrofuran-5-acetate + H2O <=> 3-Oxoadipate (R02991, EC 3.1.1.24). Catalysed by 3-oxoadipate enol-lactonase: pcaD (FNL53_18880).
epsilon-Caprolactone => 6-Hydroxyhexanoic acid. epsilon-Caprolactone + H2O <=> 6-Hydroxyhexanoic acid (R03751, EC 3.1.1.17). Catalysed by gluconolactonase: FNL53_18985.
